Glycerolipid metabolism in an organism or community that the file does not name
Subsystem of Slophii42_110 (maureencarey/paradigm), a genome-scale metabolic model of an organism or community that the file does not name. It holds 73 reactions and 4 genes.
The model file names no subsystems; reactions are grouped by the subsystem or pathway that their identifiers have in BiGG, VMH, KEGG or MetaCyc, so a group may be only a fragment of its pathway.

1. Alcohol dehydrogenase  glycerol  NADP, EC 1.1.1.2, 1.1.1.72, 1.1.1.21, 1.1.1.372
   D-Glyceraldehyde + H+ + NADPH → Glycerol + NADP+  (cytosol)
   Genes: SLOPH_2170-t26_1-p1
   Rhea 23593, 23594; KEGG R01041; MetaNetX MNXR95711

2. Glycerol dehydrogenase  NADP dependent, EC 1.1.1.156
   Glycerol + NADP+ → Dihydroxyacetone + H+ + NADPH  (cytosol)
   Genes: SLOPH_2170-t26_1-p1
   Rhea 12756, 12753; KEGG R01039; MetaNetX MNXR100327

3. Long-chain acyl-CoA synthetase (18:1(11Z))
   ATP + CoA + Octadecenoate (n-C18:1) → AMP + (11Z)-octadecenoyl-coa + Diphosphate  (cytosol)
   Genes: SLOPH_1331-t26_1-p1
   MetaNetX MNXR99169

4. Glycerol-3-phosphate: acyl-coa acyltransferase (18:1(11Z))
   Glycerol 3-phosphate + (11Z)-octadecenoyl-coa → 1-octadec-11-enoyl-sn-glycerol 3-phosphate + CoA  (cytosol)
   Genes: SLOPH_4-t26_1-p1
   MetaNetX MNXR99865

5. Phospholipid: diacylglycerol acyltransferase (18:1(9Z))
   1,2-Diacyl-sn-glycerol (1-hexadecanoyl,2-(11Z)-octadecenoyl, 16:0/18:1(11Z)) + 1-octadecanoyl,2-(9Z)-octadecenoyl-sn-glycerol 3-phosphate → 1-octadecanoyl-sn-glycerol 3-phosphate + Triacylglycerol (16:0/18:1(11Z)/18:1(9Z))  (cytosol)
   Genes: SLOPH_1447-t26_1-p1
   MetaNetX MNXR102907

6. Phospholipid: diacylglycerol acyltransferase (18:1(9Z))
   1,2-Diacyl-sn-glycerol (1-hexadecanoyl,2-(11Z)-octadecenoyl, 16:0/18:1(11Z)) + 1,2-di-(9Z)-octadecenoyl-sn-glycerol 3-phosphate → 1-octadec-9-enoyl-sn-glycerol 3-phosphate + Triacylglycerol (16:0/18:1(11Z)/18:1(9Z))  (cytosol)
   Genes: SLOPH_1447-t26_1-p1
   MetaNetX MNXR102909

7. Phospholipid: diacylglycerol acyltransferase (16:0)
   1,2-Diacyl-sn-glycerol (1-hexadecanoyl,2-(9Z)-octadecenoyl, 16:0/18:1(9Z)) + 1-(11Z)-octadecenoyl,2-hexadecanoyl-sn-glycerol 3-phosphate → 1-octadec-11-enoyl-sn-glycerol 3-phosphate + Triacylglycerol (16:0/18:1(9Z)/16:0)  (cytosol)
   Genes: SLOPH_1447-t26_1-p1
   MetaNetX MNXR102910

8. Phospholipid: diacylglycerol acyltransferase (18:1(11Z))
   1,2-Diacyl-sn-glycerol (1-hexadecanoyl,2-(9Z)-octadecenoyl, 16:0/18:1(9Z)) + 1-hexadecanoyl,2-(11Z)-octadecenoyl-sn-glycerol 3-phosphate → 1-hexadecanoyl-sn-glycerol 3-phosphate + Triacylglycerol (16:0/18:1(9Z)/18:1(11Z))  (cytosol)
   Genes: SLOPH_1447-t26_1-p1
   MetaNetX MNXR102912

9. Phospholipid: diacylglycerol acyltransferase (18:1(9Z))
   1,2-Diacyl-sn-glycerol (1-hexadecanoyl,2-(9Z)-octadecenoyl, 16:0/18:1(9Z)) + 1-(11Z)-octadecenoyl,2-(9Z)-octadecenoyl-sn-glycerol 3-phosphate → 1-octadec-11-enoyl-sn-glycerol 3-phosphate + Triacylglycerol (16:0/18:1(9Z)/18:1(9Z))  (cytosol)
   Genes: SLOPH_1447-t26_1-p1
   MetaNetX MNXR102917

10. Phospholipid: diacylglycerol acyltransferase (18:1(9Z))
   1,2-Diacyl-sn-glycerol (1-hexadecanoyl,2-(9Z)-octadecenoyl, 16:0/18:1(9Z)) + 1,2-di-(9Z)-octadecenoyl-sn-glycerol 3-phosphate → 1-octadec-9-enoyl-sn-glycerol 3-phosphate + Triacylglycerol (16:0/18:1(9Z)/18:1(9Z))  (cytosol)
   Genes: SLOPH_1447-t26_1-p1
   MetaNetX MNXR102918

11. Phospholipid: diacylglycerol acyltransferase (16:0)
   1,2-Diacyl-sn-glycerol (1-(11Z)-octadecenoyl,2-(9Z)-octadecenoyl, 18:1(11Z)/18:1(9Z)) + 1-(11Z)-octadecenoyl,2-hexadecanoyl-sn-glycerol 3-phosphate → 1-octadec-11-enoyl-sn-glycerol 3-phosphate + Triacylglycerol (18:1(11Z)/18:1(9Z)/16:0)  (cytosol)
   Genes: SLOPH_1447-t26_1-p1
   MetaNetX MNXR102937

12. Phospholipid: diacylglycerol acyltransferase (16:0)
   1,2-Diacyl-sn-glycerol (1-(11Z)-octadecenoyl,2-(9Z)-octadecenoyl, 18:1(11Z)/18:1(9Z)) + 1-(9Z)-octadecenoyl,2-hexadecanoyl-sn-glycerol 3-phosphate → 1-octadec-9-enoyl-sn-glycerol 3-phosphate + Triacylglycerol (18:1(11Z)/18:1(9Z)/16:0)  (cytosol)
   Genes: SLOPH_1447-t26_1-p1
   MetaNetX MNXR102938

13. Phospholipid: diacylglycerol acyltransferase (18:1(11Z))
   1,2-Diacyl-sn-glycerol (1-(11Z)-octadecenoyl,2-(9Z)-octadecenoyl, 18:1(11Z)/18:1(9Z)) + 1-hexadecanoyl,2-(11Z)-octadecenoyl-sn-glycerol 3-phosphate → 1-hexadecanoyl-sn-glycerol 3-phosphate + Triacylglycerol (18:1(11Z)/18:1(9Z)/18:1(11Z))  (cytosol)
   Genes: SLOPH_1447-t26_1-p1
   MetaNetX MNXR102939

14. Phospholipid: diacylglycerol acyltransferase (16:0)
   1,2-Diacyl-sn-glycerol (1-(9Z)-octadecenoyl,2-(11Z)-octadecenoyl, 18:1(9Z)/18:1(11Z)) + 1-(11Z)-octadecenoyl,2-hexadecanoyl-sn-glycerol 3-phosphate → 1-octadec-11-enoyl-sn-glycerol 3-phosphate + Triacylglycerol (18:1(9Z)/18:1(11Z)/16:0)  (cytosol)
   Genes: SLOPH_1447-t26_1-p1
   MetaNetX MNXR102946

15. Phospholipid: diacylglycerol acyltransferase (18:1(9Z))
   1,2-Diacyl-sn-glycerol (1-(9Z)-octadecenoyl,2-(11Z)-octadecenoyl, 18:1(9Z)/18:1(11Z)) + 1-hexadecanoyl,2-(9Z)-octadecenoyl-sn-glycerol 3-phosphate → 1-hexadecanoyl-sn-glycerol 3-phosphate + Triacylglycerol (18:1(9Z)/18:1(11Z)/18:1(9Z))  (cytosol)
   Genes: SLOPH_1447-t26_1-p1
   MetaNetX MNXR102951

16. Phospholipid: diacylglycerol acyltransferase (18:1(9Z))
   1,2-Diacyl-sn-glycerol (1-(9Z)-octadecenoyl,2-(11Z)-octadecenoyl, 18:1(9Z)/18:1(11Z)) + 1,2-di-(9Z)-octadecenoyl-sn-glycerol 3-phosphate → 1-octadec-9-enoyl-sn-glycerol 3-phosphate + Triacylglycerol (18:1(9Z)/18:1(11Z)/18:1(9Z))  (cytosol)
   Genes: SLOPH_1447-t26_1-p1
   MetaNetX MNXR102954

17. Phospholipid: diacylglycerol acyltransferase (18:1(11Z))
   1,2-Diacyl-sn-glycerol (1,2-di-(9Z)-octadecenoyl, 18:1(9Z)/18:1(9Z)) + 1-hexadecanoyl,2-(11Z)-octadecenoyl-sn-glycerol 3-phosphate → 1-hexadecanoyl-sn-glycerol 3-phosphate + Triacylglycerol (18:1(9Z)/18:1(9Z)/18:1(11Z))  (cytosol)
   Genes: SLOPH_1447-t26_1-p1
   MetaNetX MNXR102957

18. Phospholipid: diacylglycerol acyltransferase (18:1(11Z))
   1,2-Diacyl-sn-glycerol (1,2-di-(9Z)-octadecenoyl, 18:1(9Z)/18:1(9Z)) + 1-(11Z)-octadecenoyl,2-(11Z)-octadecenoyl-sn-glycerol 3-phosphate → 1-octadec-11-enoyl-sn-glycerol 3-phosphate + Triacylglycerol (18:1(9Z)/18:1(9Z)/18:1(11Z))  (cytosol)
   Genes: SLOPH_1447-t26_1-p1
   MetaNetX MNXR102958

19. Phospholipid: diacylglycerol acyltransferase (18:1(11Z))
   1,2-Diacyl-sn-glycerol (1,2-di-(9Z)-octadecenoyl, 18:1(9Z)/18:1(9Z)) + 1-(9Z)-octadecenoyl,2-(11Z)-octadecenoyl-sn-glycerol 3-phosphate → 1-octadec-9-enoyl-sn-glycerol 3-phosphate + Triacylglycerol (18:1(9Z)/18:1(9Z)/18:1(11Z))  (cytosol)
   Genes: SLOPH_1447-t26_1-p1
   MetaNetX MNXR102959

20. Glycerol-3-phosphate: acyl-coa acyltransferase (16:0), EC 2.3.1.15
   Glycerol 3-phosphate + Palmitoyl-CoA (n-C16:0CoA) → 1-hexadecanoyl-sn-glycerol 3-phosphate + CoA  (cytosol)
   Genes: SLOPH_4-t26_1-p1
   MetaNetX MNXR99858

21. Phospholipid: diacylglycerol acyltransferase (16:0)
   1,2-Diacyl-sn-glycerol (1-hexadecanoyl,2-(11Z)-octadecenoyl, 16:0/18:1(11Z)) + 1-(11Z)-octadecenoyl,2-hexadecanoyl-sn-glycerol 3-phosphate → 1-octadec-11-enoyl-sn-glycerol 3-phosphate + Triacylglycerol (16:0/18:1(11Z)/16:0)  (cytosol)
   Genes: SLOPH_1447-t26_1-p1
   MetaNetX MNXR102901

22. Phospholipid: diacylglycerol acyltransferase (16:0)
   1,2-Diacyl-sn-glycerol (1-hexadecanoyl,2-(11Z)-octadecenoyl, 16:0/18:1(11Z)) + 1-(9Z)-octadecenoyl,2-hexadecanoyl-sn-glycerol 3-phosphate → 1-octadec-9-enoyl-sn-glycerol 3-phosphate + Triacylglycerol (16:0/18:1(11Z)/16:0)  (cytosol)
   Genes: SLOPH_1447-t26_1-p1
   MetaNetX MNXR102902

23. Phospholipid: diacylglycerol acyltransferase (18:1(11Z))
   1,2-Diacyl-sn-glycerol (1-hexadecanoyl,2-(9Z)-octadecenoyl, 16:0/18:1(9Z)) + 1-(11Z)-octadecenoyl,2-(11Z)-octadecenoyl-sn-glycerol 3-phosphate → 1-octadec-11-enoyl-sn-glycerol 3-phosphate + Triacylglycerol (16:0/18:1(9Z)/18:1(11Z))  (cytosol)
   Genes: SLOPH_1447-t26_1-p1
   MetaNetX MNXR102913

24. Phospholipid: diacylglycerol acyltransferase (18:1(11Z))
   1,2-Diacyl-sn-glycerol (1-hexadecanoyl,2-(9Z)-octadecenoyl, 16:0/18:1(9Z)) + 1-(9Z)-octadecenoyl,2-(11Z)-octadecenoyl-sn-glycerol 3-phosphate → 1-octadec-9-enoyl-sn-glycerol 3-phosphate + Triacylglycerol (16:0/18:1(9Z)/18:1(11Z))  (cytosol)
   Genes: SLOPH_1447-t26_1-p1
   MetaNetX MNXR102914

25. Phospholipid: diacylglycerol acyltransferase (18:1(11Z))
   1,2-Diacyl-sn-glycerol (1-octadecanoyl,2-(9Z)-octadecenoyl, 18:0/18:1(9Z)) + 1-hexadecanoyl,2-(11Z)-octadecenoyl-sn-glycerol 3-phosphate → 1-hexadecanoyl-sn-glycerol 3-phosphate + Triacylglycerol (18:0/18:1(9Z)/18:1(11Z))  (cytosol)
   Genes: SLOPH_1447-t26_1-p1
   MetaNetX MNXR102921

26. Phospholipid: diacylglycerol acyltransferase (18:1(9Z))
   1,2-Diacyl-sn-glycerol (1-octadecanoyl,2-(9Z)-octadecenoyl, 18:0/18:1(9Z)) + 1-(11Z)-octadecenoyl,2-(9Z)-octadecenoyl-sn-glycerol 3-phosphate → 1-octadec-11-enoyl-sn-glycerol 3-phosphate + Triacylglycerol (18:0/18:1(9Z)/18:1(9Z))  (cytosol)
   Genes: SLOPH_1447-t26_1-p1
   MetaNetX MNXR102926

27. Phospholipid: diacylglycerol acyltransferase (16:0)
   1,2-Diacyl-sn-glycerol (1,2-di-(11Z)-octadecenoyl, 18:1(11Z)/18:1(11Z)) + 1-(11Z)-octadecenoyl,2-hexadecanoyl-sn-glycerol 3-phosphate → 1-octadec-11-enoyl-sn-glycerol 3-phosphate + Triacylglycerol (18:1(11Z)/18:1(11Z)/16:0)  (cytosol)
   Genes: SLOPH_1447-t26_1-p1
   MetaNetX MNXR102928

28. Phospholipid: diacylglycerol acyltransferase (18:1(11Z))
   1,2-Diacyl-sn-glycerol (1,2-di-(11Z)-octadecenoyl, 18:1(11Z)/18:1(11Z)) + 1-(11Z)-octadecenoyl,2-(11Z)-octadecenoyl-sn-glycerol 3-phosphate → 1-octadec-11-enoyl-sn-glycerol 3-phosphate + Triacylglycerol (18:1(11Z)/18:1(11Z)/18:1(11Z))  (cytosol)
   Genes: SLOPH_1447-t26_1-p1
   MetaNetX MNXR102931

29. Phospholipid: diacylglycerol acyltransferase (18:1(9Z))
   1,2-Diacyl-sn-glycerol (1,2-di-(11Z)-octadecenoyl, 18:1(11Z)/18:1(11Z)) + 1,2-di-(9Z)-octadecenoyl-sn-glycerol 3-phosphate → 1-octadec-9-enoyl-sn-glycerol 3-phosphate + Triacylglycerol (18:1(11Z)/18:1(11Z)/18:1(9Z))  (cytosol)
   Genes: SLOPH_1447-t26_1-p1
   MetaNetX MNXR102936

30. Phospholipid: diacylglycerol acyltransferase (18:1(9Z))
   1,2-Diacyl-sn-glycerol (1-(11Z)-octadecenoyl,2-(9Z)-octadecenoyl, 18:1(11Z)/18:1(9Z)) + 1-hexadecanoyl,2-(9Z)-octadecenoyl-sn-glycerol 3-phosphate → 1-hexadecanoyl-sn-glycerol 3-phosphate + Triacylglycerol (18:1(11Z)/18:1(9Z)/18:1(9Z))  (cytosol)
   Genes: SLOPH_1447-t26_1-p1
   MetaNetX MNXR102942

31. Phospholipid: diacylglycerol acyltransferase (18:1(9Z))
   1,2-Diacyl-sn-glycerol (1-(11Z)-octadecenoyl,2-(9Z)-octadecenoyl, 18:1(11Z)/18:1(9Z)) + 1-(11Z)-octadecenoyl,2-(9Z)-octadecenoyl-sn-glycerol 3-phosphate → 1-octadec-11-enoyl-sn-glycerol 3-phosphate + Triacylglycerol (18:1(11Z)/18:1(9Z)/18:1(9Z))  (cytosol)
   Genes: SLOPH_1447-t26_1-p1
   MetaNetX MNXR102944

32. Phospholipid: diacylglycerol acyltransferase (18:1(9Z))
   1,2-Diacyl-sn-glycerol (1-(11Z)-octadecenoyl,2-(9Z)-octadecenoyl, 18:1(11Z)/18:1(9Z)) + 1,2-di-(9Z)-octadecenoyl-sn-glycerol 3-phosphate → 1-octadec-9-enoyl-sn-glycerol 3-phosphate + Triacylglycerol (18:1(11Z)/18:1(9Z)/18:1(9Z))  (cytosol)
   Genes: SLOPH_1447-t26_1-p1
   MetaNetX MNXR102945

33. Phospholipid: diacylglycerol acyltransferase (18:1(9Z))
   1,2-Diacyl-sn-glycerol (1-(9Z)-octadecenoyl,2-(11Z)-octadecenoyl, 18:1(9Z)/18:1(11Z)) + 1-octadecanoyl,2-(9Z)-octadecenoyl-sn-glycerol 3-phosphate → 1-octadecanoyl-sn-glycerol 3-phosphate + Triacylglycerol (18:1(9Z)/18:1(11Z)/18:1(9Z))  (cytosol)
   Genes: SLOPH_1447-t26_1-p1
   MetaNetX MNXR102952

34. Phospholipid: diacylglycerol acyltransferase (16:0)
   1,2-Diacyl-sn-glycerol (1,2-di-(9Z)-octadecenoyl, 18:1(9Z)/18:1(9Z)) + 1-(11Z)-octadecenoyl,2-hexadecanoyl-sn-glycerol 3-phosphate → 1-octadec-11-enoyl-sn-glycerol 3-phosphate + Triacylglycerol (18:1(9Z)/18:1(9Z)/16:0)  (cytosol)
   Genes: SLOPH_1447-t26_1-p1
   MetaNetX MNXR102955

35. Phospholipid: diacylglycerol acyltransferase (18:1(9Z))
   1,2-Diacyl-sn-glycerol (1,2-di-(9Z)-octadecenoyl, 18:1(9Z)/18:1(9Z)) + 1-hexadecanoyl,2-(9Z)-octadecenoyl-sn-glycerol 3-phosphate → 1-hexadecanoyl-sn-glycerol 3-phosphate + Triacylglycerol (18:1(9Z)/18:1(9Z)/18:1(9Z))  (cytosol)
   Genes: SLOPH_1447-t26_1-p1
   MetaNetX MNXR102960

36. Phospholipid: diacylglycerol acyltransferase (18:1(9Z))
   1,2-Diacyl-sn-glycerol (1,2-di-(9Z)-octadecenoyl, 18:1(9Z)/18:1(9Z)) + 1-octadecanoyl,2-(9Z)-octadecenoyl-sn-glycerol 3-phosphate → 1-octadecanoyl-sn-glycerol 3-phosphate + Triacylglycerol (18:1(9Z)/18:1(9Z)/18:1(9Z))  (cytosol)
   Genes: SLOPH_1447-t26_1-p1
   MetaNetX MNXR102961

37. Phospholipid: diacylglycerol acyltransferase (18:1(9Z))
   1,2-Diacyl-sn-glycerol (1,2-di-(9Z)-octadecenoyl, 18:1(9Z)/18:1(9Z)) + 1-(11Z)-octadecenoyl,2-(9Z)-octadecenoyl-sn-glycerol 3-phosphate → 1-octadec-11-enoyl-sn-glycerol 3-phosphate + Triacylglycerol (18:1(9Z)/18:1(9Z)/18:1(9Z))  (cytosol)
   Genes: SLOPH_1447-t26_1-p1
   MetaNetX MNXR102962

38. Phospholipid: diacylglycerol acyltransferase (18:1(9Z))
   1,2-Diacyl-sn-glycerol (1,2-di-(9Z)-octadecenoyl, 18:1(9Z)/18:1(9Z)) + 1,2-di-(9Z)-octadecenoyl-sn-glycerol 3-phosphate → 1-octadec-9-enoyl-sn-glycerol 3-phosphate + Triacylglycerol (18:1(9Z)/18:1(9Z)/18:1(9Z))  (cytosol)
   Genes: SLOPH_1447-t26_1-p1
   MetaNetX MNXR102963

39. Phosphatidylcholine diacylglycerol acyltransferase
   1 2 Diacylglycerol yeast specific + Phosphatidylcholine yeast specific → 1 Acyl sn glycerol 3 phosphocholine yeast specific + Triglyceride yeast specific  (cytosol)
   Genes: SLOPH_1447-t26_1-p1
   MetaNetX MNXR102400

40. Long-chain acyl-CoA synthetase (18:1(9Z))
   ATP + CoA + Octadecenoate (18:1(9Z)) → AMP + (9Z)-octadecenoyl-coa + Diphosphate  (cytosol)
   Genes: SLOPH_1331-t26_1-p1
   MetaNetX MNXR99172

41. Glycerol-3-phosphate: acyl-coa acyltransferase (18:1(9Z))
   Glycerol 3-phosphate + (9Z)-octadecenoyl-coa → 1-octadec-9-enoyl-sn-glycerol 3-phosphate + CoA  (cytosol)
   Genes: SLOPH_4-t26_1-p1
   MetaNetX MNXR99863

42. Phospholipid: diacylglycerol acyltransferase (18:1(11Z))
   1,2-Diacyl-sn-glycerol (1-hexadecanoyl,2-(11Z)-octadecenoyl, 16:0/18:1(11Z)) + 1-hexadecanoyl,2-(11Z)-octadecenoyl-sn-glycerol 3-phosphate → 1-hexadecanoyl-sn-glycerol 3-phosphate + Triacylglycerol (16:0/18:1(11Z)/18:1(11Z))  (cytosol)
   Genes: SLOPH_1447-t26_1-p1
   MetaNetX MNXR102903

43. Phospholipid: diacylglycerol acyltransferase (18:1(11Z))
   1,2-Diacyl-sn-glycerol (1-hexadecanoyl,2-(11Z)-octadecenoyl, 16:0/18:1(11Z)) + 1-(11Z)-octadecenoyl,2-(11Z)-octadecenoyl-sn-glycerol 3-phosphate → 1-octadec-11-enoyl-sn-glycerol 3-phosphate + Triacylglycerol (16:0/18:1(11Z)/18:1(11Z))  (cytosol)
   Genes: SLOPH_1447-t26_1-p1
   MetaNetX MNXR102904

44. Phospholipid: diacylglycerol acyltransferase (18:1(9Z))
   1,2-Diacyl-sn-glycerol (1-hexadecanoyl,2-(11Z)-octadecenoyl, 16:0/18:1(11Z)) + 1-(11Z)-octadecenoyl,2-(9Z)-octadecenoyl-sn-glycerol 3-phosphate → 1-octadec-11-enoyl-sn-glycerol 3-phosphate + Triacylglycerol (16:0/18:1(11Z)/18:1(9Z))  (cytosol)
   Genes: SLOPH_1447-t26_1-p1
   MetaNetX MNXR102908

45. Phospholipid: diacylglycerol acyltransferase (18:1(9Z))
   1,2-Diacyl-sn-glycerol (1-octadecanoyl,2-(9Z)-octadecenoyl, 18:0/18:1(9Z)) + 1-octadecanoyl,2-(9Z)-octadecenoyl-sn-glycerol 3-phosphate → 1-octadecanoyl-sn-glycerol 3-phosphate + Triacylglycerol (18:0/18:1(9Z)/18:1(9Z))  (cytosol)
   Genes: SLOPH_1447-t26_1-p1
   MetaNetX MNXR102925

46. Phospholipid: diacylglycerol acyltransferase (18:1(9Z))
   1,2-Diacyl-sn-glycerol (1,2-di-(11Z)-octadecenoyl, 18:1(11Z)/18:1(11Z)) + 1-(11Z)-octadecenoyl,2-(9Z)-octadecenoyl-sn-glycerol 3-phosphate → 1-octadec-11-enoyl-sn-glycerol 3-phosphate + Triacylglycerol (18:1(11Z)/18:1(11Z)/18:1(9Z))  (cytosol)
   Genes: SLOPH_1447-t26_1-p1
   MetaNetX MNXR102935

47. Phospholipid: diacylglycerol acyltransferase (18:1(11Z))
   1,2-Diacyl-sn-glycerol (1-(11Z)-octadecenoyl,2-(9Z)-octadecenoyl, 18:1(11Z)/18:1(9Z)) + 1-(11Z)-octadecenoyl,2-(11Z)-octadecenoyl-sn-glycerol 3-phosphate → 1-octadec-11-enoyl-sn-glycerol 3-phosphate + Triacylglycerol (18:1(11Z)/18:1(9Z)/18:1(11Z))  (cytosol)
   Genes: SLOPH_1447-t26_1-p1
   MetaNetX MNXR102940

48. Phospholipid: diacylglycerol acyltransferase (18:1(11Z))
   1,2-Diacyl-sn-glycerol (1-(11Z)-octadecenoyl,2-(9Z)-octadecenoyl, 18:1(11Z)/18:1(9Z)) + 1-(9Z)-octadecenoyl,2-(11Z)-octadecenoyl-sn-glycerol 3-phosphate → 1-octadec-9-enoyl-sn-glycerol 3-phosphate + Triacylglycerol (18:1(11Z)/18:1(9Z)/18:1(11Z))  (cytosol)
   Genes: SLOPH_1447-t26_1-p1
   MetaNetX MNXR102941

49. Phospholipid: diacylglycerol acyltransferase (16:0)
   1,2-Diacyl-sn-glycerol (1-(9Z)-octadecenoyl,2-(11Z)-octadecenoyl, 18:1(9Z)/18:1(11Z)) + 1-(9Z)-octadecenoyl,2-hexadecanoyl-sn-glycerol 3-phosphate → 1-octadec-9-enoyl-sn-glycerol 3-phosphate + Triacylglycerol (18:1(9Z)/18:1(11Z)/16:0)  (cytosol)
   Genes: SLOPH_1447-t26_1-p1
   MetaNetX MNXR102947

50. Phospholipid: diacylglycerol acyltransferase (18:1(11Z))
   1,2-Diacyl-sn-glycerol (1-(9Z)-octadecenoyl,2-(11Z)-octadecenoyl, 18:1(9Z)/18:1(11Z)) + 1-hexadecanoyl,2-(11Z)-octadecenoyl-sn-glycerol 3-phosphate → 1-hexadecanoyl-sn-glycerol 3-phosphate + Triacylglycerol (18:1(9Z)/18:1(11Z)/18:1(11Z))  (cytosol)
   Genes: SLOPH_1447-t26_1-p1
   MetaNetX MNXR102948

51. Phospholipid: diacylglycerol acyltransferase (18:1(11Z))
   1,2-Diacyl-sn-glycerol (1-(9Z)-octadecenoyl,2-(11Z)-octadecenoyl, 18:1(9Z)/18:1(11Z)) + 1-(9Z)-octadecenoyl,2-(11Z)-octadecenoyl-sn-glycerol 3-phosphate → 1-octadec-9-enoyl-sn-glycerol 3-phosphate + Triacylglycerol (18:1(9Z)/18:1(11Z)/18:1(11Z))  (cytosol)
   Genes: SLOPH_1447-t26_1-p1
   MetaNetX MNXR102950

52. Phospholipid: diacylglycerol acyltransferase (18:1(9Z))
   1,2-Diacyl-sn-glycerol (1-(9Z)-octadecenoyl,2-(11Z)-octadecenoyl, 18:1(9Z)/18:1(11Z)) + 1-(11Z)-octadecenoyl,2-(9Z)-octadecenoyl-sn-glycerol 3-phosphate → 1-octadec-11-enoyl-sn-glycerol 3-phosphate + Triacylglycerol (18:1(9Z)/18:1(11Z)/18:1(9Z))  (cytosol)
   Genes: SLOPH_1447-t26_1-p1
   MetaNetX MNXR102953

53. Long-chain acyl-CoA synthetase (18:0)
   ATP + CoA + Octadecanoate (n-C18:0) → AMP + Octadecanoyl-coa + Diphosphate  (cytosol)
   Genes: SLOPH_1331-t26_1-p1
   MetaNetX MNXR99165

54. Glycerol-3-phosphate: acyl-coa acyltransferase (18:0)
   Glycerol 3-phosphate + Octadecanoyl-coa → 1-octadecanoyl-sn-glycerol 3-phosphate + CoA  (cytosol)
   Genes: SLOPH_4-t26_1-p1
   MetaNetX MNXR99861

55. Phospholipid: diacylglycerol acyltransferase (18:1(11Z))
   1,2-Diacyl-sn-glycerol (1-hexadecanoyl,2-(11Z)-octadecenoyl, 16:0/18:1(11Z)) + 1-(9Z)-octadecenoyl,2-(11Z)-octadecenoyl-sn-glycerol 3-phosphate → 1-octadec-9-enoyl-sn-glycerol 3-phosphate + Triacylglycerol (16:0/18:1(11Z)/18:1(11Z))  (cytosol)
   Genes: SLOPH_1447-t26_1-p1
   MetaNetX MNXR102905

56. Phospholipid: diacylglycerol acyltransferase (18:1(9Z))
   1,2-Diacyl-sn-glycerol (1-hexadecanoyl,2-(11Z)-octadecenoyl, 16:0/18:1(11Z)) + 1-hexadecanoyl,2-(9Z)-octadecenoyl-sn-glycerol 3-phosphate → 1-hexadecanoyl-sn-glycerol 3-phosphate + Triacylglycerol (16:0/18:1(11Z)/18:1(9Z))  (cytosol)
   Genes: SLOPH_1447-t26_1-p1
   MetaNetX MNXR102906

57. Phospholipid: diacylglycerol acyltransferase (16:0)
   1,2-Diacyl-sn-glycerol (1-hexadecanoyl,2-(9Z)-octadecenoyl, 16:0/18:1(9Z)) + 1-(9Z)-octadecenoyl,2-hexadecanoyl-sn-glycerol 3-phosphate → 1-octadec-9-enoyl-sn-glycerol 3-phosphate + Triacylglycerol (16:0/18:1(9Z)/16:0)  (cytosol)
   Genes: SLOPH_1447-t26_1-p1
   MetaNetX MNXR102911

58. Phospholipid: diacylglycerol acyltransferase (18:1(9Z))
   1,2-Diacyl-sn-glycerol (1-hexadecanoyl,2-(9Z)-octadecenoyl, 16:0/18:1(9Z)) + 1-hexadecanoyl,2-(9Z)-octadecenoyl-sn-glycerol 3-phosphate → 1-hexadecanoyl-sn-glycerol 3-phosphate + Triacylglycerol (16:0/18:1(9Z)/18:1(9Z))  (cytosol)
   Genes: SLOPH_1447-t26_1-p1
   MetaNetX MNXR102915

59. Phospholipid: diacylglycerol acyltransferase (18:1(9Z))
   1,2-Diacyl-sn-glycerol (1-hexadecanoyl,2-(9Z)-octadecenoyl, 16:0/18:1(9Z)) + 1-octadecanoyl,2-(9Z)-octadecenoyl-sn-glycerol 3-phosphate → 1-octadecanoyl-sn-glycerol 3-phosphate + Triacylglycerol (16:0/18:1(9Z)/18:1(9Z))  (cytosol)
   Genes: SLOPH_1447-t26_1-p1
   MetaNetX MNXR102916

60. Phospholipid: diacylglycerol acyltransferase (16:0)
   1,2-Diacyl-sn-glycerol (1-octadecanoyl,2-(9Z)-octadecenoyl, 18:0/18:1(9Z)) + 1-(11Z)-octadecenoyl,2-hexadecanoyl-sn-glycerol 3-phosphate → 1-octadec-11-enoyl-sn-glycerol 3-phosphate + Triacylglycerol (18:0/18:1(9Z)/16:0)  (cytosol)
   Genes: SLOPH_1447-t26_1-p1
   MetaNetX MNXR102919

61. Phospholipid: diacylglycerol acyltransferase (16:0)
   1,2-Diacyl-sn-glycerol (1-octadecanoyl,2-(9Z)-octadecenoyl, 18:0/18:1(9Z)) + 1-(9Z)-octadecenoyl,2-hexadecanoyl-sn-glycerol 3-phosphate → 1-octadec-9-enoyl-sn-glycerol 3-phosphate + Triacylglycerol (18:0/18:1(9Z)/16:0)  (cytosol)
   Genes: SLOPH_1447-t26_1-p1
   MetaNetX MNXR102920

62. Phospholipid: diacylglycerol acyltransferase (18:1(11Z))
   1,2-Diacyl-sn-glycerol (1-octadecanoyl,2-(9Z)-octadecenoyl, 18:0/18:1(9Z)) + 1-(11Z)-octadecenoyl,2-(11Z)-octadecenoyl-sn-glycerol 3-phosphate → 1-octadec-11-enoyl-sn-glycerol 3-phosphate + Triacylglycerol (18:0/18:1(9Z)/18:1(11Z))  (cytosol)
   Genes: SLOPH_1447-t26_1-p1
   MetaNetX MNXR102922

63. Phospholipid: diacylglycerol acyltransferase (18:1(11Z))
   1,2-Diacyl-sn-glycerol (1-octadecanoyl,2-(9Z)-octadecenoyl, 18:0/18:1(9Z)) + 1-(9Z)-octadecenoyl,2-(11Z)-octadecenoyl-sn-glycerol 3-phosphate → 1-octadec-9-enoyl-sn-glycerol 3-phosphate + Triacylglycerol (18:0/18:1(9Z)/18:1(11Z))  (cytosol)
   Genes: SLOPH_1447-t26_1-p1
   MetaNetX MNXR102923

64. Phospholipid: diacylglycerol acyltransferase (18:1(9Z))
   1,2-Diacyl-sn-glycerol (1-octadecanoyl,2-(9Z)-octadecenoyl, 18:0/18:1(9Z)) + 1-hexadecanoyl,2-(9Z)-octadecenoyl-sn-glycerol 3-phosphate → 1-hexadecanoyl-sn-glycerol 3-phosphate + Triacylglycerol (18:0/18:1(9Z)/18:1(9Z))  (cytosol)
   Genes: SLOPH_1447-t26_1-p1
   MetaNetX MNXR102924

65. Phospholipid: diacylglycerol acyltransferase (18:1(9Z))
   1,2-Diacyl-sn-glycerol (1-octadecanoyl,2-(9Z)-octadecenoyl, 18:0/18:1(9Z)) + 1,2-di-(9Z)-octadecenoyl-sn-glycerol 3-phosphate → 1-octadec-9-enoyl-sn-glycerol 3-phosphate + Triacylglycerol (18:0/18:1(9Z)/18:1(9Z))  (cytosol)
   Genes: SLOPH_1447-t26_1-p1
   MetaNetX MNXR102927

66. Phospholipid: diacylglycerol acyltransferase (16:0)
   1,2-Diacyl-sn-glycerol (1,2-di-(11Z)-octadecenoyl, 18:1(11Z)/18:1(11Z)) + 1-(9Z)-octadecenoyl,2-hexadecanoyl-sn-glycerol 3-phosphate → 1-octadec-9-enoyl-sn-glycerol 3-phosphate + Triacylglycerol (18:1(11Z)/18:1(11Z)/16:0)  (cytosol)
   Genes: SLOPH_1447-t26_1-p1
   MetaNetX MNXR102929

67. Phospholipid: diacylglycerol acyltransferase (18:1(11Z))
   1,2-Diacyl-sn-glycerol (1,2-di-(11Z)-octadecenoyl, 18:1(11Z)/18:1(11Z)) + 1-hexadecanoyl,2-(11Z)-octadecenoyl-sn-glycerol 3-phosphate → 1-hexadecanoyl-sn-glycerol 3-phosphate + Triacylglycerol (18:1(11Z)/18:1(11Z)/18:1(11Z))  (cytosol)
   Genes: SLOPH_1447-t26_1-p1
   MetaNetX MNXR102930

68. Phospholipid: diacylglycerol acyltransferase (18:1(11Z))
   1,2-Diacyl-sn-glycerol (1,2-di-(11Z)-octadecenoyl, 18:1(11Z)/18:1(11Z)) + 1-(9Z)-octadecenoyl,2-(11Z)-octadecenoyl-sn-glycerol 3-phosphate → 1-octadec-9-enoyl-sn-glycerol 3-phosphate + Triacylglycerol (18:1(11Z)/18:1(11Z)/18:1(11Z))  (cytosol)
   Genes: SLOPH_1447-t26_1-p1
   MetaNetX MNXR102932

69. Phospholipid: diacylglycerol acyltransferase (18:1(9Z))
   1,2-Diacyl-sn-glycerol (1,2-di-(11Z)-octadecenoyl, 18:1(11Z)/18:1(11Z)) + 1-hexadecanoyl,2-(9Z)-octadecenoyl-sn-glycerol 3-phosphate → 1-hexadecanoyl-sn-glycerol 3-phosphate + Triacylglycerol (18:1(11Z)/18:1(11Z)/18:1(9Z))  (cytosol)
   Genes: SLOPH_1447-t26_1-p1
   MetaNetX MNXR102933

70. Phospholipid: diacylglycerol acyltransferase (18:1(9Z))
   1,2-Diacyl-sn-glycerol (1,2-di-(11Z)-octadecenoyl, 18:1(11Z)/18:1(11Z)) + 1-octadecanoyl,2-(9Z)-octadecenoyl-sn-glycerol 3-phosphate → 1-octadecanoyl-sn-glycerol 3-phosphate + Triacylglycerol (18:1(11Z)/18:1(11Z)/18:1(9Z))  (cytosol)
   Genes: SLOPH_1447-t26_1-p1
   MetaNetX MNXR102934

71. Phospholipid: diacylglycerol acyltransferase (18:1(9Z))
   1,2-Diacyl-sn-glycerol (1-(11Z)-octadecenoyl,2-(9Z)-octadecenoyl, 18:1(11Z)/18:1(9Z)) + 1-octadecanoyl,2-(9Z)-octadecenoyl-sn-glycerol 3-phosphate → 1-octadecanoyl-sn-glycerol 3-phosphate + Triacylglycerol (18:1(11Z)/18:1(9Z)/18:1(9Z))  (cytosol)
   Genes: SLOPH_1447-t26_1-p1
   MetaNetX MNXR102943

72. Phospholipid: diacylglycerol acyltransferase (18:1(11Z))
   1,2-Diacyl-sn-glycerol (1-(9Z)-octadecenoyl,2-(11Z)-octadecenoyl, 18:1(9Z)/18:1(11Z)) + 1-(11Z)-octadecenoyl,2-(11Z)-octadecenoyl-sn-glycerol 3-phosphate → 1-octadec-11-enoyl-sn-glycerol 3-phosphate + Triacylglycerol (18:1(9Z)/18:1(11Z)/18:1(11Z))  (cytosol)
   Genes: SLOPH_1447-t26_1-p1
   MetaNetX MNXR102949

73. Phospholipid: diacylglycerol acyltransferase (16:0)
   1,2-Diacyl-sn-glycerol (1,2-di-(9Z)-octadecenoyl, 18:1(9Z)/18:1(9Z)) + 1-(9Z)-octadecenoyl,2-hexadecanoyl-sn-glycerol 3-phosphate → 1-octadec-9-enoyl-sn-glycerol 3-phosphate + Triacylglycerol (18:1(9Z)/18:1(9Z)/16:0)  (cytosol)
   Genes: SLOPH_1447-t26_1-p1
   MetaNetX MNXR102956